AGORA2 Enterococcus faecalis B1441: Pyrimidine catabolism
Organism: Enterococcus faecalis B1441
16 reactions and 12 genes.

- cytosine + H2O + H+ => Ammonium + uracil in the cytosol. Cytosine Deaminase (EC 3.5.4.1), encoded by S93_RS09350 or S93_RS05930 or S93_RS05985 or S93_RS09355.
- phosphate + Uridine <=> alpha-D-Ribose 1-phosphate + uracil in the cytosol. Pyrimidine-Nucleoside Phosphorylase (Uracil) (EC 2.4.2.2, 2.4.2.3), encoded by S93_RS04825.
- cytosine + alpha-D-Ribose 1-phosphate <=> Cytidine + phosphate in the cytosol. pyrimidine nucleoside phosphorylase cytosine (EC 2.4.2.2), encoded by S93_RS04825.
- Cytidine + H2O + H+ => Ammonium + Uridine in the cytosol. Cytidine Deaminase (EC 3.5.4.5), encoded by S93_RS04835.
- dCMP + H2O + H+ <=> dUMP + Ammonium in the cytosol. DCMP Deaminase (EC 3.5.4.12), encoded by S93_RS15745.
- dUMP + H2O => Deoxyuridine + phosphate in the cytosol. 5-Nucleotidase (dUMP) (EC 3.1.3.5, 3.1.3.89), encoded by S93_RS04500.
- (S)-dihydroorotate + NAD+ => H+ + NADH + Orotate in the cytosol. NAD dependent dihydoorotic acid dehydrogenase, encoded by 1157342.3.1655_11.peg or 1157342.3.1656_10.peg.
- 5,6-dihydrouracil + H2O => N-carbamoyl-beta-alaninate + H+ in the cytosol. Dihydropyrimidinase (5, 6-Dihydrouracil) (EC 3.5.2.2), encoded by S93_RS16210.
- 5,6-dihydrothymine + H2O => 3-Ureidoisobutyrate + H+ in the cytosol. Dihydropyrimidinase (Dihydrothymine) (EC 3.5.2.2), encoded by S93_RS16210.
- dUTP + H2O => dUMP + H+ + Diphosphate in the cytosol. DUTP Diphosphatase (EC 3.6.1.-, 3.6.1.23, 3.6.1.9), encoded by S93_RS04395.
- 5-Methylcytosine + H2O + H+ => Ammonium + Thymine in the cytosol. 5-Methylcytosine aminohydrolase (EC 3.5.4.1), encoded by S93_RS05930 or S93_RS09350 or S93_RS09355 or S93_RS05985.
- H2O + UMP => phosphate + Uridine in the cytosol. 5-Nucleotidase (UMP) (EC 3.1.3.5), encoded by S93_RS04500.
- dCMP + H2O => Deoxycytidine + phosphate in the cytosol. 5-Nucleotidase (dCMP) (EC 3.1.3.5, 3.1.3.89), encoded by S93_RS04500.
- Deoxycytidine + H2O + H+ => Deoxyuridine + Ammonium in the cytosol. Deoxycytidine Deaminase (EC 3.5.4.5), encoded by S93_RS04835.
- CMP + H2O => Cytidine + phosphate in the cytosol. 5-Nucleotidase (CMP) (EC 3.1.3.5, 3.1.3.91), encoded by S93_RS04500.
- dTMP + H2O => phosphate + Thymidine in the cytosol. 5-Nucleotidase (dTMP) (EC 3.1.3.35, 3.1.3.5, 3.1.3.89), encoded by S93_RS04500.